Streptomycin biosynthesis in [Clostridium] innocuum (metagenomic species pangenome msp_0103)
Subsystem of Gut microbiome atlas model msp_0103, a genome-scale metabolic model of [Clostridium] innocuum (metagenomic species pangenome msp_0103). It holds 7 reactions.
The model file names no subsystems; reactions are grouped by the subsystem or pathway that their identifiers have in BiGG, VMH, KEGG or MetaCyc, so a group may be only a fragment of its pathway.

1. ATP:D-glucose 6-phosphotransferase, EC 2.7.1.1, 2.7.1.2
   ATP + D-Glucose => ADP + D-glucose-6-phosphate  (cytosol)

2. myo-Inositol:NAD+ 2-oxidoreductase, EC 1.1.1.18
   NADH + H+ + 2-Inosose => NAD + L-Inositol  (cytosol)

3. 1D-myo-Inositol 3-phosphate phosphahydrolase, EC 3.1.3.25
   H2O + Inositol 3-phosphate => Phosphate + H+ + L-Inositol  (cytosol)

4. dTTP:alpha-D-glucose-1-phosphate thymidylyltransferase, EC 2.7.7.24, 2.7.7.33
   Glucose-1-phosphate + TTP <=> PPi + dTDPglucose  (cytosol)

5. dTDPglucose 4,6-hydro-lyase, EC 4.2.1.46
   dTDPglucose => H2O + dTDP-4-oxo-6-deoxy-D-glucose  (cytosol)

6. dTDP-4-dehydro-6-deoxy-D-glucose 3,5-epimerase, EC 5.1.3.13
   dTDP-4-oxo-6-deoxy-D-glucose <=> dTDP-4-oxo-L-rhamnose  (cytosol)

7. dTDP-6-deoxy-L-mannose:NADP+ 4-oxidoreductase, EC 1.1.1.133
   NADPH + H+ + dTDP-4-oxo-L-rhamnose => NADP + dTDP-rhamnose  (cytosol)